gamma-resorcylate degradation I in an organism or community that the file does not name
Subsystem of Leptolyngbya_sp.O-77 (paromita98/RECONSTRUCTION-OF-GENOME-SCALE-METABOLIC-MODEL), a genome-scale metabolic model of an organism or community that the file does not name. It holds 3 reactions and 4 genes.

1. 3-oxoadipate:NAD+ oxidoreductase, EC 1.3.1.32
   H+ + NADH + Maleylacetate → NAD + 3-Oxoadipate  (cytosol)
   Genes: NZ_AP017367_1_1610147_1608759 or NZ_AP017367_1_3377045_3378466 or NZ_AP017367_1_3406301_3404772 or NZ_AP017367_1_834829_833447

2. 3-oxoadipate:NADP+ oxidoreductase, EC 1.3.1.32
   H+ + NADPH + Maleylacetate → NADP + 3-Oxoadipate  (cytosol)
   Genes: NZ_AP017367_1_1610147_1608759 or NZ_AP017367_1_3377045_3378466 or NZ_AP017367_1_3406301_3404772 or NZ_AP017367_1_834829_833447

3. maleylacetate reductase, EC 1.3.1.32
   H+ + NADH + 5-Methylmaleylacetate → NAD + 2-Methyl-3-oxoadipate  (cytosol)
   Genes: NZ_AP017367_1_1610147_1608759 or NZ_AP017367_1_3377045_3378466 or NZ_AP017367_1_3406301_3404772 or NZ_AP017367_1_834829_833447